A KEGG organism pathway
Organism: Agrobacterium vitis VAR03-1 (Prokaryotes > Bacteria > Alphaproteobacteria > Agrobacterium)
Projected from a reference pathway through KEGG orthologs, so not all of it need apply to this organism.
Only part of this genome's gene assignments is listed here.

Reaction sequence 1 (genes listed for only part of it):
(1) Malonyl-[acyl-carrier protein] => Malonyl-[acp] methyl ester. Reaction R09543.
(2) Malonyl-[acp] methyl ester => 3-Ketoglutaryl-[acp] methyl ester. Malonyl-[acp] methyl ester + Malonyl-[acyl-carrier protein] <=> 3-Ketoglutaryl-[acp] methyl ester + CO2 + Acyl-carrier protein (R10115, EC 2.3.1.179, 2.3.1.41). Catalysed by 3-oxoacyl-[acyl-carrier-protein] synthase I: fabB (RvVAR031_05240); 3-oxoacyl-[acyl-carrier-protein] synthase II: RvVAR031_14770, fabF (RvVAR031_18210), RvVAR031_18220.
(3) 3-Ketoglutaryl-[acp] methyl ester => 3-Hydroxyglutaryl-[acp] methyl ester. 3-Ketoglutaryl-[acp] methyl ester + NADPH + H+ <=> 3-Hydroxyglutaryl-[acp] methyl ester + NADP+ (R10116, EC 1.1.1.100). Catalysed by 3-oxoacyl-[acyl-carrier protein] reductase: RvVAR031_13740, fabG_2 (RvVAR031_14750), RvVAR031_20230, RvVAR031_34290, RvVAR031_34300, RvVAR031_40110.
(4) 3-Hydroxyglutaryl-[acp] methyl ester => Enoylglutaryl-[acp] methyl ester. 3-Hydroxyglutaryl-[acp] methyl ester <=> Enoylglutaryl-[acp] methyl ester + H2O (R10117, EC 4.2.1.59). Catalysed by 3-hydroxyacyl-[acyl-carrier-protein] dehydratase: fabZ_1 (RvVAR031_18200), fabZ_2 (RvVAR031_21430).
(5) Enoylglutaryl-[acp] methyl ester => Glutaryl-[acp] methyl ester. Enoylglutaryl-[acp] methyl ester + NADPH + H+ <=> Glutaryl-[acp] methyl ester + NADP+ (R10118, EC 1.3.1.10). Catalysed by enoyl-[acyl-carrier protein] reductase I: RvVAR031_05230, RvVAR031_11040.
(6) Glutaryl-[acp] methyl ester => 3-Ketopimeloyl-[acp] methyl ester. Glutaryl-[acp] methyl ester + Malonyl-[acyl-carrier protein] <=> 3-Ketopimeloyl-[acp] methyl ester + CO2 + Acyl-carrier protein (R10119, EC 2.3.1.179, 2.3.1.41). Catalysed by 3-oxoacyl-[acyl-carrier-protein] synthase I: fabB; 3-oxoacyl-[acyl-carrier-protein] synthase II: RvVAR031_14770, fabF, RvVAR031_18220.
(7) 3-Ketopimeloyl-[acp] methyl ester => 3-Hydroxypimeloyl-[acp] methyl ester. 3-Ketopimeloyl-[acp] methyl ester + NADPH + H+ <=> 3-Hydroxypimeloyl-[acp] methyl ester + NADP+ (R10120, EC 1.1.1.100). Catalysed by 3-oxoacyl-[acyl-carrier protein] reductase: RvVAR031_13740, fabG_2, RvVAR031_20230, RvVAR031_34290, RvVAR031_34300, RvVAR031_40110.
(8) 3-Hydroxypimeloyl-[acp] methyl ester => Enoylpimeloyl-[acp] methyl ester. 3-Hydroxypimeloyl-[acp] methyl ester <=> Enoylpimeloyl-[acp] methyl ester + H2O (R10121, EC 4.2.1.59). Catalysed by 3-hydroxyacyl-[acyl-carrier-protein] dehydratase: fabZ_1, fabZ_2.
(9) Enoylpimeloyl-[acp] methyl ester => Pimeloyl-[acyl-carrier protein] methyl ester. Enoylpimeloyl-[acp] methyl ester + NADPH + H+ <=> Pimeloyl-[acyl-carrier protein] methyl ester + NADP+ (R10122, EC 1.3.1.10). Catalysed by enoyl-[acyl-carrier protein] reductase I: RvVAR031_05230, RvVAR031_11040.
(10) Pimeloyl-[acyl-carrier protein] methyl ester => Pimeloyl-[acyl-carrier protein]. Reaction R09725.

Reaction sequence 2 (genes listed for only part of it):
(1) Pimeloyl-[acyl-carrier protein] => 8-Amino-7-oxononanoate. Pimeloyl-[acyl-carrier protein] + L-Alanine <=> 8-Amino-7-oxononanoate + Acyl-carrier protein + CO2 (R10124, EC 2.3.1.47). Catalysed by 8-amino-7-oxononanoate synthase: RvVAR031_03220.
(2) New starting compound: Pimeloyl-CoA => 8-Amino-7-oxononanoate. Pimeloyl-CoA + L-Alanine <=> 8-Amino-7-oxononanoate + CoA + CO2 (R03210, EC 2.3.1.47). Catalysed by 8-amino-7-oxononanoate synthase: RvVAR031_03220.
(3) 8-Amino-7-oxononanoate => 7,8-Diaminononanoate. Reaction R03231.
(4) 7,8-Diaminononanoate => Dethiobiotin. Reaction R03182.
(5) Dethiobiotin => Biotin. Dethiobiotin + Sulfur donor + 2 S-Adenosyl-L-methionine + 2 e- + 2 H+ <=> Biotin + 2 L-Methionine + 2 5'-Deoxyadenosine (R01078, EC 2.8.1.6). Catalysed by biotin synthase: bioB (RvVAR031_25160).

Further reactions:
  Biotin => Biotinyl-5'-AMP. ATP + Biotin <=> Diphosphate + Biotinyl-5'-AMP (R01074, EC 6.3.4.15). Catalysed by BirA family transcriptional regulator, biotin operon repressor / biotin---[acetyl-CoA-carboxylase] ligase: birA (RvVAR031_16320).
  Biotinyl-5'-AMP => Holo-[carboxylase]. Biotinyl-5'-AMP + Apo-[carboxylase] <=> AMP + Holo-[carboxylase] (R05145, EC 6.3.4.15). Catalysed by BirA family transcriptional regulator, biotin operon repressor / biotin---[acetyl-CoA-carboxylase] ligase: birA.

This pathway is Biotin metabolism - Agrobacterium vitis VAR03-1.
KEGG pathway avf00780
Class: Metabolism > Metabolism of cofactors and vitamins
